# Inositol phosphate metabolism - Bacillus velezensis AS43.3
KEGG pathway bamp00562
Organism: Bacillus velezensis AS43.3 (Prokaryotes > Bacteria > Bacilli > Bacillus)
Projected from a reference pathway through KEGG orthologs, so not all of it need apply to this organism.
Class: Metabolism > Carbohydrate metabolism

Reactions:
1D-myo-Inositol 3-phosphate => myo-Inositol. 1D-myo-Inositol 3-phosphate + H2O <=> myo-Inositol + Orthophosphate (R01187, EC 3.1.3.25). Catalysed by myo-inositol-1(or 4)-monophosphatase: B938_00820, B938_07565.
Inositol 1-phosphate => myo-Inositol. Inositol 1-phosphate + H2O <=> myo-Inositol + Orthophosphate (R01185, EC 3.1.3.25). Catalysed by myo-inositol-1(or 4)-monophosphatase: B938_00820, B938_07565.
myo-Inositol <=> 2,4,6/3,5-Pentahydroxycyclohexanone. myo-Inositol + NAD+ <=> 2,4,6/3,5-Pentahydroxycyclohexanone + NADH + H+ (R01183, EC 1.1.1.18). Catalysed by myo-inositol 2-dehydrogenase / D-chiro-inositol 1-dehydrogenase: B938_18830.
2,4,6/3,5-Pentahydroxycyclohexanone <=> 3D-3,5/4-Trihydroxycyclohexane-1,2-dione. 2,4,6/3,5-Pentahydroxycyclohexanone <=> 3D-3,5/4-Trihydroxycyclohexane-1,2-dione + H2O (R02782, EC 4.2.1.44). Catalysed by inosose dehydratase: B938_18840.
3D-3,5/4-Trihydroxycyclohexane-1,2-dione => 5-Deoxy-D-glucuronate. 3D-3,5/4-Trihydroxycyclohexane-1,2-dione + H2O <=> 5-Deoxy-D-glucuronate (R08603, EC 3.7.1.22). Catalysed by 3D-(3,5/4)-trihydroxycyclohexane-1,2-dione acylhydrolase (decyclizing): B938_18845.
5-Deoxy-D-glucuronate <=> 2-Deoxy-5-keto-D-gluconic acid (R08503, EC 5.3.1.30). Catalysed by 5-deoxy-glucuronate isomerase: B938_18855.
2-Deoxy-5-keto-D-gluconic acid => 2-Deoxy-5-keto-D-gluconic acid 6-phosphate. 2-Deoxy-5-keto-D-gluconic acid + ATP <=> 2-Deoxy-5-keto-D-gluconic acid 6-phosphate + ADP (R05661, EC 2.7.1.92). Catalysed by 5-dehydro-2-deoxygluconokinase: B938_18850.
2-Deoxy-5-keto-D-gluconic acid 6-phosphate => Glycerone phosphate + 3-Oxopropanoate. 2-Deoxy-5-keto-D-gluconic acid 6-phosphate <=> 3-Oxopropanoate + Glycerone phosphate (R05378, EC 4.1.2.29). Catalysed by 6-phospho-5-dehydro-2-deoxy-D-gluconate aldolase: B938_18815.
3-Oxopropanoate => Acetyl-CoA. 3-Oxopropanoate + CoA + NAD+ <=> Acetyl-CoA + CO2 + NADH + H+ (R00705, EC 1.2.1.18, 1.2.1.27). Catalysed by malonate-semialdehyde dehydrogenase (acetylating) / methylmalonate-semialdehyde dehydrogenase: B938_18860.
3-Oxopropanoate => Acetyl-CoA. 3-Oxopropanoate + CoA + NADP+ <=> Acetyl-CoA + CO2 + NADPH + H+ (R00706, EC 1.2.1.18). Catalysed by malonate-semialdehyde dehydrogenase (acetylating) / methylmalonate-semialdehyde dehydrogenase: B938_18860.
Glycerone phosphate => D-Glyceraldehyde 3-phosphate. D-Glyceraldehyde 3-phosphate <=> Glycerone phosphate (R01015, EC 5.3.1.1). Catalysed by triosephosphate isomerase (TIM): tpiA (B938_16025).
myo-Inositol 4-phosphate => myo-Inositol. myo-Inositol 4-phosphate + H2O <=> myo-Inositol + Orthophosphate (R01186, EC 3.1.3.25). Catalysed by myo-inositol-1(or 4)-monophosphatase: B938_00820, B938_07565.
Phytic acid => D-myo-Inositol 1,2,4,5,6-pentakisphosphate. Phytic acid + H2O <=> D-myo-Inositol 1,2,4,5,6-pentakisphosphate + Orthophosphate (R03371, EC 3.1.3.8). Catalysed by 3-phytase: B938_10180.
1D-chiro-Inositol <=> 1-Keto-D-chiro-inositol. 1D-chiro-Inositol + NAD+ <=> 1-Keto-D-chiro-inositol + NADH + H+ (R09951, EC 1.1.1.369). Catalysed by myo-inositol 2-dehydrogenase / D-chiro-inositol 1-dehydrogenase: B938_18830.
1-Keto-D-chiro-inositol <=> 2,4,6/3,5-Pentahydroxycyclohexanone (R09952, EC 5.3.99.11). Catalysed by 2-keto-myo-inositol isomerase: B938_18820.
scyllo-Inositol <=> 2,4,6/3,5-Pentahydroxycyclohexanone. scyllo-Inositol + NADP+ <=> 2,4,6/3,5-Pentahydroxycyclohexanone + NADPH + H+ (R09954, EC 1.1.1.371, 1.1.1.-). Catalysed by scyllo-inositol 2-dehydrogenase (NADP+): B938_15725; scyllo-inositol 2-dehydrogenase (NADP+): B938_14445.
